AGORA2 Streptococcus mutans 11A1: Phenylalanine metabolism
Organism: Streptococcus mutans 11A1
13 reactions and 19 genes.

reaction | equation | compartment | EC | gene rule | PMID
DDPA: 3-deoxy-D-arabino-heptulosonate 7-phosphate synthetase | D-Erythrose 4-phosphate + Water + Phosphoenolpyruvate → 2-Dehydro-3-deoxy-D-arabino-heptonate 7-phosphate + hydrogenphosphate | cytosol | 4.1.2.15 | - | -
DHQS: 3-dehydroquinate synthase | 2-Dehydro-3-deoxy-D-arabino-heptonate 7-phosphate → 3-Dehydroquinate + hydrogenphosphate | cytosol | 4.2.3.4 | WP_002274487.1 or SMU3_RS02325 | -
DHQTi: 3-dehydroquinate dehydratase, irreversible | 3-Dehydroquinate → 3-Dehydroshikimate + Water | cytosol | 4.2.1.10 | SMU3_RS02335 | -
SHK3Dr: shikimate dehydrogenase | 3-Dehydroshikimate + proton + Nicotinamide adenine dinucleotide phosphate - reduced ⇌ Nicotinamide adenine dinucleotide phosphate + Shikimate | cytosol | 1.1.1.25 | SMU3_RS02330 or WP_002274486.1 | -
SHKK: shikimate kinase | ATP + Shikimate → ADP + proton + Shikimate 5-phosphate | cytosol | 2.7.1.71 | 857155.3.1435_1.peg | -
PSCVT: 3-phosphoshikimate 1-carboxyvinyltransferase | Phosphoenolpyruvate + Shikimate 5-phosphate ⇌ 5-O-(1-Carboxyvinyl)-3-phosphoshikimate + hydrogenphosphate | cytosol | 2.5.1.19 | 857155.3.1434_6.peg | -
CHORS: chorismate synthase | 5-O-(1-Carboxyvinyl)-3-phosphoshikimate → chorismate + hydrogenphosphate | cytosol | 4.2.3.5 | 857155.3.1431_9.peg | -
CHORM: chorismate mutase | chorismate → Prephenate | cytosol | 5.4.99.5 | 857155.3.1558_10.peg or 857155.3.617_10.peg | -
LARGNAT: L-arogenate:2-oxoglutarate aminotransferase | L-Arogenate + Oxaloacetate ⇌ L-aspartate + Prephenate | cytosol | 2.6.1.57 | 857155.3.1385_18.peg or 857155.3.1470_21.peg or 857155.3.1540_20.peg or 857155.3.1703_21.peg or 857155.3.787_21.peg | -
PPNDH: prephenate dehydratase | proton + Prephenate → Carbon dioxide + Water + keto-phenylpyruvate | cytosol | 4.2.1.51 | 857155.3.1436_13.peg | -
PHETA1: Phenylalanine Transaminase | 2-Oxoglutarate + L-phenylalanine ⇌ L-glutamate + keto-phenylpyruvate | cytosol | 2.6.1.1, 2.6.1.42, 2.6.1.5, 2.6.1.57, 2.6.1.58, 2.6.1.9 | 857155.3.1385_18.peg or 857155.3.1470_21.peg or 857155.3.1540_20.peg or 857155.3.1703_21.peg or 857155.3.787_21.peg | -
DHPHEOGAT: 3,4-Dihydroxy-L-phenylalanine:2-oxoglutarate aminotransferase | 2 L-dopa + 2 2-Oxoglutarate ⇌ 2 3-(4-hydroxyphenyl)pyruvate + 2 L-glutamate + O2 | cytosol | - | WP_002274533.1 | -
PHYCBOXL: L-Phenylalanine Carboxy-Lyase | proton + L-phenylalanine → Carbon dioxide + 2-phenylethanamine | cytosol | 4.1.1.28, 4.1.1.53 | ppc or SMU3_RS03020 | -

Genes: 857155.3.1558_10.peg, 857155.3.617_10.peg, 857155.3.1431_9.peg, WP_002274533.1, WP_002274487.1, SMU3_RS02325, SMU3_RS02335, 857155.3.1385_18.peg, 857155.3.1470_21.peg, 857155.3.1540_20.peg, 857155.3.1703_21.peg, 857155.3.787_21.peg, ppc, SMU3_RS03020, 857155.3.1436_13.peg, 857155.3.1434_6.peg, SMU3_RS02330, WP_002274486.1, 857155.3.1435_1.peg